One subsystem of bin_101 (msysbio/microbetag), a genome-scale metabolic model of an organism or community that the file does not name: 3 reactions and 3 genes.
The model file names no subsystems; reactions are grouped by the subsystem or pathway that their identifiers have in BiGG, VMH, KEGG or MetaCyc, so a group may be only a fragment of its pathway.

1. Acyl CoA dehydrogenase  2 methylbutnoyl CoA, EC 1.3.99.2
   2 2-Methylbutanoyl-CoA + O2 -> 2 Trans-2-Methylbut-2-enoyl-CoA + 2 H2O  (cytosol)
   MetaNetX MNXR95309

2. 3 hydroxyacyl CoA dehydrogenase
   3-Hydroxy-2-methylpropanoate + NAD+ -> H+ + S Methylmalonate semialdehyde + NADH  (cytosol)
   MetaNetX MNXR100553

3. B-ketoacyl synthetase (n-C14:0), EC 2.3.1.41
   Acetyl-CoA + 17 H+ + 6 Malonyl CoA + 12 NADPH -> 6 CO2 + 7 CoA + 5 H2O + 12 NADP+ + Tetradecanoate (n-C14:0)  (cytosol)
   Genes: (c_000000013375_13536_14771__ and c_000000020401_14437_15165__) or (c_000000013109_20341_21117__ and c_000000013375_13536_14771__ and c_000000020401_14437_15165__)
   MetaNetX MNXR100917

Subsystem: Lipids